Cardiolipin Biosynthesis CL(22:6(4Z,7Z,10Z,13Z,16Z,19Z)/18:1(9Z)/20:2(11Z,14Z)/22:5(7Z,10Z,13Z,16Z,19Z)) (SMP0701503)

Organism: Rattus norvegicus
Category: Metabolite Pathway / Metabolic

Summary
Cardiolipin (CL) is an important component of the inner mitochondrial membrane where it constitutes about 20% of the total lipid composition. It is essential for the optimal function of numerous enzymes that are involved in mitochondrial energy metabolism (Wikipedia). Cardiolipin biosynthesis occurs mainly in the mitochondria, but there also exists an alternative synthesis route for CDP-diacylglycerol that takes place in the endoplasmic reticulum. This second route may supplement this pathway. All membrane-localized enzymes are coloured dark green in the image. First, dihydroxyacetone phosphate (or glycerone phosphate) from glycolysis is used by the cytosolic enzyme glycerol-3-phosphate dehydrogenase [NAD(+)] to synthesize sn-glycerol 3-phosphate. Second, the mitochondrial outer membrane enzyme glycerol-3-phosphate acyltransferase esterifies an acyl-group to the sn-1 position of sn-glycerol 3-phosphate to form 1-acyl-sn-glycerol 3-phosphate (lysophosphatidic acid or LPA). Third, the enzyme 1-acyl-sn-glycerol-3-phosphate acyltransferase converts LPA into phosphatidic acid (PA or 1,2-diacyl-sn-glycerol 3-phosphate) by esterifying an acyl-group to the sn-2 position of the glycerol backbone. PA is then transferred to the inner mitochondrial membrane to continue cardiolipin synthesis. Fourth, magnesium-dependent phosphatidate cytidylyltransferase catalyzes the conversion of PA into CDP-diacylglycerol. Fifth, CDP-diacylglycerol--glycerol-3-phosphate 3-phosphatidyltransferase synthesizes phosphatidylglycerophosphate (PGP). Sixth, phosphatidylglycerophosphatase and protein-tyrosine phosphatase dephosphorylates PGP to form phosphatidylglycerol (PG). Last, cardiolipin synthase catalyzes the synthesis of cardiolipin by transferring a phosphatidyl group from a second CDP-diacylglycerol to PG. It requires a divalent metal cation cofactor.

References
PMID 15057822, PMID 22673903, PMID 15489334, PMID 15632090